Purine synthesis in Escherichia coli MP021566 1
Subsystem of AGORA2 Escherichia coli MP021566 1, a genome-scale metabolic model of Escherichia coli MP021566 1, version 2.01. It holds 13 reactions and 15 genes.

reaction | equation | compartment | EC | gene rule | PMID
ADSL1r: adenylsuccinate lyase | N6-(1,2-Dicarboxyethyl)-AMP <-> AMP + Fumarate | cytosol | 4.3.2.2 | (ECMP0215661_RS14915 or WP_000423743.1) or (ECMP0215661_RS14915 or WP_000423743.1) | -
ADSL2r: adenylosuccinate lyase | (S)-2-[5-Amino-1-(5-phospho-D-ribosyl)imidazole-4-carboxamido]succinate <-> 5-Amino-1-(5-Phospho-D-ribosyl)imidazole-4-carboxamide + Fumarate | cytosol | 4.3.2.2 | (ECMP0215661_RS14915 or WP_000423743.1) or (ECMP0215661_RS14915 or WP_000423743.1) | -
AICART: Phosphoribosylaminoimidazolecarboxamide Formyltransferase | 10-Formyltetrahydrofolate + 5-Amino-1-(5-Phospho-D-ribosyl)imidazole-4-carboxamide <-> 5-Formamido-1-(5-phospho-D-ribosyl)imidazole-4-carboxamide + 5,6,7,8-Tetrahydrofolate | cytosol | 2.1.2.3 | 1116138.3.5001_12.peg | -
IMPC: IMP Cyclohydrolase | H2O + IMP <-> 5-Formamido-1-(5-phospho-D-ribosyl)imidazole-4-carboxamide | cytosol | 2.1.2.3, 3.5.4.10 | 1116138.3.5001_12.peg | -
GLUPRT: Glutamine Phosphoribosyldiphosphate Amidotransferase | L-glutamine + H2O + 5-Phospho-alpha-D-ribose 1-diphosphate -> L-glutamate + Diphosphate + 5-Phospho-beta-D-ribosylamine | cytosol | 2.4.2.14 | 1116138.3.3130.peg | -
PRAGS: phosphoribosylglycinamide synthetase | ATP + Glycine + 5-Phospho-beta-D-ribosylamine -> ADP + N1-(5-Phospho-D-ribosyl)glycinamide + H+ + phosphate | cytosol | 6.3.4.13 | 1116138.3.5000.peg | -
GARFTi: phosphoribosylglycinamide formyltransferase, irreversible | 10-Formyltetrahydrofolate + N1-(5-Phospho-D-ribosyl)glycinamide -> N2-Formyl-N1-(5-phospho-D-ribosyl)glycinamide + H+ + 5,6,7,8-Tetrahydrofolate | cytosol | 2.1.2.2 | 1116138.3.2577_4.peg or 1116138.3.3298_3.peg | -
PRFGS: Phosphoribosylformylglycinamidine Synthase | ATP + N2-Formyl-N1-(5-phospho-D-ribosyl)glycinamide + L-glutamine + H2O -> ADP + 2-(Formamido)-N1-(5-phospho-D-ribosyl)acetamidine + L-glutamate + H+ + phosphate | cytosol | 6.3.5.3 | 1116138.3.3362_5_6.peg or 1116138.3.3362_5_6.peg | -
PRAIS: phosphoribosylaminoimidazole synthase | ATP + 2-(Formamido)-N1-(5-phospho-D-ribosyl)acetamidine -> ADP + 5-amino-1-(5-phospho-D-ribosyl)imidazole + 2 H+ + phosphate | cytosol | 6.3.3.1 | 1116138.3.3297_8.peg | -
AIRC4: Phosphoribosylaminoimidazole carboxylase | 5-amino-1-(5-phospho-D-ribosyl)imidazole + ATP + Bicarbonate -> 5-amino-1-(5-phospho-D-ribosyl)imidazole-4-carboxylate + ADP + H+ + phosphate | cytosol | 4.1.1.21 | 1116138.3.983_9.peg or 1116138.3.984_22.peg | -
PRASCSi: phosphoribosylaminoimidazolesuccinocarboxamide synthase | 5-amino-1-(5-phospho-D-ribosyl)imidazole-4-carboxylate + L-aspartate + ATP -> (S)-2-[5-Amino-1-(5-phospho-D-ribosyl)imidazole-4-carboxamido]succinate + ADP + H+ + phosphate | cytosol | 6.3.2.6 | 1116138.3.3272_10.peg | -
GART: GAR transformylase-T | ATP + Formate + N1-(5-Phospho-D-ribosyl)glycinamide -> ADP + N2-Formyl-N1-(5-phospho-D-ribosyl)glycinamide + H+ + phosphate | cytosol | 2.1.2.- | WP_000173449.1 or ECMP0215661_RS11270 | -
INSK: Insosine Kinase | ATP + Inosine -> ADP + H+ + IMP | cytosol | 2.7.1.73 | ECMP0215661_RS18400 | -